Path2Models BMID000000141253: genome-scale metabolic model of Sodalis glossinidius (strain morsitans)
Generated automatically from KEGG and MetaCyc with the SuBliMinaL Toolbox for the Path2Models project (PMID 24180668). The file also holds 832 placeholder transport steps without genes, one for each metabolite, which are not listed.

The model has 847 reactions, 1606 metabolites and 491 genes. Metabolites by compartment: intracellular 787, extracellular 786, biomass 33.
The model assigns no subsystems; reactions are grouped by the KEGG pathway of their KEGG reaction, so a group may be only a fragment of its pathway. Arrows are two-way because the pipeline did not curate directions.

Subsystems (reactions, genes):
- Purine metabolism: 75, 61
- Pyrimidine metabolism: 68, 45
- Fatty acid biosynthesis: 42, 12
- Cysteine and methionine metabolism: 41, 23
- Amino sugar and nucleotide sugar metabolism: 39, 38
- Arginine and proline metabolism: 33, 17
- Glycolysis / Gluconeogenesis: 32, 28
- Phenylalanine, tyrosine and tryptophan biosynthesis: 30, 21
- Pyruvate metabolism: 28, 33
- Alanine, aspartate and glutamate metabolism: 27, 21
- One carbon pool by folate: 25, 12
- Folate biosynthesis: 25, 14
- Citrate cycle (TCA cycle): 24, 21
- Valine, leucine and isoleucine biosynthesis: 24, 12
- Glycine, serine and threonine metabolism: 23, 21
- Aminoacyl-tRNA biosynthesis: 22, 24
- Methane metabolism: 21, 23
- Fructose and mannose metabolism: 21, 22
- Carbon fixation pathways in prokaryotes: 21, 34
- Pentose phosphate pathway: 20, 18
- Ubiquinone and other terpenoid-quinone biosynthesis: 20, 12
- Pantothenate and CoA biosynthesis: 20, 17
- Lipopolysaccharide biosynthesis: 20, 16
- Porphyrin and chlorophyll metabolism: 19, 16
- Glycerophospholipid metabolism: 18, 14
- Carbon fixation in photosynthetic organisms: 17, 14
- Reactions with no subsystem: 17, 29
- Biotin metabolism: 17, 13
- Galactose metabolism: 14, 12
- Peptidoglycan biosynthesis: 14, 10
- Nicotinate and nicotinamide metabolism: 14, 12
- Terpenoid backbone biosynthesis: 14, 10
- Sulfur metabolism: 13, 12
- Lysine biosynthesis: 13, 12
- Starch and sucrose metabolism: 12, 13
- Glyoxylate and dicarboxylate metabolism: 11, 10
- Glutathione metabolism: 11, 11
- Riboflavin metabolism: 11, 7
- Valine, leucine and isoleucine degradation: 10, 8
- Propanoate metabolism: 10, 12
- Histidine metabolism: 10, 8
- Selenocompound metabolism: 10, 8
- Vitamin B6 metabolism: 10, 6
- Pentose and glucuronate interconversions: 9, 10
- Nitrogen metabolism: 8, 7
- Thiamine metabolism: 8, 7
- Tyrosine metabolism: 7, 6
- Butanoate metabolism: 7, 14
- D-Glutamine and D-glutamate metabolism: 6, 7
- Phenylalanine metabolism: 6, 5
- Naphthalene degradation: 6, 2
- Ascorbate and aldarate metabolism: 5, 5
- Biosynthesis of unsaturated fatty acids: 5, 5
- C5-Branched dibasic acid metabolism: 5, 7
- Inositol phosphate metabolism: 4, 2
- Taurine and hypotaurine metabolism: 4, 5
- Streptomycin biosynthesis: 4, 4
- Glycerolipid metabolism: 4, 5
- Ether lipid metabolism: 4, 1
- Lipoic acid metabolism: 4, 2
- Cyanoamino acid metabolism: 3, 3
- Glucosinolate biosynthesis: 3, 3
- Lysine degradation: 3, 3
- beta-Alanine metabolism: 3, 3
- Novobiocin biosynthesis: 2, 4
- Isoquinoline alkaloid biosynthesis: 2, 3
- Tropane, piperidine and pyridine alkaloid biosynthesis: 2, 3
- Tryptophan metabolism: 2, 2
- Phosphonate and phosphinate metabolism: 2, 2
- D-Alanine metabolism: 2, 2
- Polyketide sugar unit biosynthesis: 2, 2
- alpha-Linolenic acid metabolism: 2, 1
- Dioxin degradation: 2, 2
- Polycyclic aromatic hydrocarbon degradation: 2, 1
- Chloroalkane and chloroalkene degradation: 2, 1
- Butirosin and neomycin biosynthesis: 2, 1
- Benzoxazinoid biosynthesis: 1, 1
- Biosynthesis of vancomycin group antibiotics: 1, 1
- Benzoate degradation: 1, 1
- Xylene degradation: 1, 1
- Tetracycline biosynthesis: 1, 4
- Aflatoxin biosynthesis: 1, 4
- Biosynthesis of type II polyketide products: 1, 1
- Linoleic acid metabolism: 1, 1
- Arachidonic acid metabolism: 1, 1
- Zeatin biosynthesis: 1, 1
- Biosynthesis of ansamycins: 1, 1
- Toluene degradation: 1, 1
- Aminobenzoate degradation: 1, 1

Biomass reaction BIOMASS_REACTION: glycine + L-tyrosine zwitterion + L-aspartate(1-) + L-lysinium(1+) + L-threonine zwitterion + L-isoleucine zwitterion + L-leucine zwitterion + L-valine zwitterion + L-argininium(1+) + L-asparagine zwitterion + glutamate(1-) + L-glutamine zwitterion + L-proline + L-histidine zwitterion + L-alanine zwitterion + L-serine + L-cysteine zwitterion + L-methionine zwitterion + L-phenylalanine + L-tryptophan zwitterion + AMP + GMP(3-) + CMP + UMP(2-) + dAMP + dGMP(2-) + dCMP(2-) + dTMP + glycogen + ATP => ADP + phosphate + biomass